Cysteine and methionine metabolism in Limosilactobacillus reuteri subsp. suis
Subsystem of Lactobacillus reuteri ATCC 53608 (Tjmoutinho/Lactobacillus), a genome-scale metabolic model of Limosilactobacillus reuteri subsp. suis. It holds 8 reactions and 9 genes.
The model file names no subsystems; reactions are grouped by the subsystem or pathway that their identifiers have in BiGG, VMH, KEGG or MetaCyc, so a group may be only a fragment of its pathway.

- H2O + 5-Methylthioadenosine <=> Adenine + 5-Methylthio-D-ribose in the cytosol. Methylthioadenosine methylthioribohydrolase (EC 3.2.2.16, 3.2.2.9), encoded by 927703_._3_._peg_._345 and 927703_._3_._peg_._345.
- H2O + S-Adenosyl-homocysteine <=> Adenine + S-Ribosylhomocysteine in the cytosol. S-Adenosyl-L-homocysteine homocysteinylribohydrolase (EC 3.2.2.9), encoded by 927703_._3_._peg_._345 and 927703_._3_._peg_._345.
- H2O + L-Cysteine => NH3 + Pyruvate + H+ + H2S in the cytosol. L-Cysteine hydrogen-sulfide-lyase (deaminating; pyruvate-forming) (EC 4.1.99.1, 4.4.1.1, 4.4.1.28), encoded by 927703_._3_._peg_._1463.
- NAD + 3-Mercaptolactate <=> NADH + H+ + Mercaptopyruvate in the cytosol. 3-Mercaptolactate:NAD+ oxidoreductase (EC 1.1.1.27), encoded by 927703_._3_._peg_._121 or 927703_._3_._peg_._1279 or 927703_._3_._peg_._249 or 927703_._3_._peg_._424.
- L-Glutamate + 4-methylthio 2-oxobutyrate <=> 2-Oxoglutarate + L-Methionine in the cytosol. 2-keto-4-methylthiobutyrate transamination (EC 2.6.1.5, 2.6.1.57), encoded by 927703_._3_._peg_._1711.
- S-Adenosyl-L-methionine + Homocysteine <=> S-Adenosyl-homocysteine + L-Methionine + H+ in the cytosol. S-Adenosyl-L-methionine:L-homocysteine S-methyltransferase (EC 2.1.1.10), encoded by 927703_._3_._peg_._1903.
- H2O + ATP + L-Methionine => Phosphate + PPi + S-Adenosyl-L-methionine + H+ in the cytosol. ATP:L-methionine S-adenosyltransferase (EC 2.5.1.6), encoded by 927703_._3_._peg_._1303.
- L-Methionine + Tetrahydrofolate => Homocysteine + 5-Methyltetrahydrofolate in the cytosol. 5-Methyltetrahydrofolate:L-homocysteine S-methyltransferase (EC 2.1.1.13), no gene assigned.

Genes: 927703_._3_._peg_._345, 927703_._3_._peg_._1903, 927703_._3_._peg_._1463, 927703_._3_._peg_._1303, 927703_._3_._peg_._121, 927703_._3_._peg_._1279, 927703_._3_._peg_._249, 927703_._3_._peg_._424, 927703_._3_._peg_._1711